A KEGG organism pathway
Organism: Corynebacterium pseudotuberculosis 42/02-A (Prokaryotes > Bacteria > Actinomycetota > Corynebacterium)
Derived from the reference map by orthology, which does not show that the pathway is active here.

Reaction sequence 1
1) 3-Methyl-2-oxobutanoic acid + Acetyl-CoA => alpha-Isopropylmalate. alpha-Isopropylmalate + CoA <=> Acetyl-CoA + 3-Methyl-2-oxobutanoic acid + H2O (R01213, EC 2.3.3.13). Catalysed by 2-isopropylmalate synthase: leuA (Cp4202_0156).
2) alpha-Isopropylmalate <=> (2R,3S)-3-Isopropylmalate. alpha-Isopropylmalate <=> 2-Isopropylmaleate + H2O (R03968, EC 4.2.1.33). Catalysed by 3-isopropylmalate/(R)-2-methylmalate dehydratase large subunit: leuC (Cp4202_0899); 3-isopropylmalate/(R)-2-methylmalate dehydratase small subunit: leuD (Cp4202_0900). Then: (2R,3S)-3-Isopropylmalate <=> 2-Isopropylmaleate + H2O (R04001, EC 4.2.1.33). Catalysed by 3-isopropylmalate/(R)-2-methylmalate dehydratase large subunit: leuC; 3-isopropylmalate/(R)-2-methylmalate dehydratase small subunit: leuD.
3) (2R,3S)-3-Isopropylmalate => 4-Methyl-2-oxopentanoate. (2R,3S)-3-Isopropylmalate + NAD+ <=> (2S)-2-Isopropyl-3-oxosuccinate + NADH + H+ (R04426, EC 1.1.1.85). Catalysed by 3-isopropylmalate dehydrogenase: leuB (Cp4202_0887). Then: 4-Methyl-2-oxopentanoate + CO2 <=> (2S)-2-Isopropyl-3-oxosuccinate (R01652). Non-enzymatic.

Reaction sequence 2 (genes listed for only part of it)
1) Pyruvate => (S)-2-Acetolactate. (S)-2-Acetolactate + CO2 <=> 2 Pyruvate (R00226, EC 2.2.1.6). Catalysed by acetolactate synthase I/III small subunit: ilvH (Cp4202_0881).
2) (S)-2-Acetolactate <=> 3-Hydroxy-3-methyl-2-oxobutanoic acid (R05071, EC 1.1.1.86). Catalysed by ketol-acid reductoisomerase: ilvC (Cp4202_0882).
3) 3-Hydroxy-3-methyl-2-oxobutanoic acid <=> (R)-2,3-Dihydroxy-3-methylbutanoate. (R)-2,3-Dihydroxy-3-methylbutanoate + NADP+ <=> 3-Hydroxy-3-methyl-2-oxobutanoic acid + NADPH + H+ (R04440, EC 1.1.1.86). Catalysed by ketol-acid reductoisomerase: ilvC.
  Alternative to steps 2-3: (S)-2-Acetolactate => (R)-2,3-Dihydroxy-3-methylbutanoate. (R)-2,3-Dihydroxy-3-methylbutanoate + NADP+ <=> (S)-2-Acetolactate + NADPH + H+ (R04439, EC 1.1.1.86). Catalysed by ketol-acid reductoisomerase: ilvC.
4) (R)-2,3-Dihydroxy-3-methylbutanoate => 3-Methyl-2-oxobutanoic acid. Reaction R04441. No gene is listed for this step.
5) 3-Methyl-2-oxobutanoic acid => L-Valine. L-Valine + 2-Oxoglutarate <=> 3-Methyl-2-oxobutanoic acid + L-Glutamate (R01214, EC 2.6.1.42). Catalysed by branched-chain amino acid aminotransferase: ilvE (Cp4202_1422).
6) New starting compound: 2-Oxobutanoate => (S)-2-Aceto-2-hydroxybutanoate. Pyruvate + 2-Oxobutanoate <=> (S)-2-Aceto-2-hydroxybutanoate + CO2 (R08648, EC 2.2.1.6). Catalysed by acetolactate synthase I/III small subunit: ilvH.
7) (S)-2-Aceto-2-hydroxybutanoate <=> (R)-3-Hydroxy-3-methyl-2-oxopentanoate (R05069, EC 1.1.1.86). Catalysed by ketol-acid reductoisomerase: ilvC.
8) (R)-3-Hydroxy-3-methyl-2-oxopentanoate <=> (R)-2,3-Dihydroxy-3-methylpentanoate. (R)-2,3-Dihydroxy-3-methylpentanoate + NADP+ <=> (R)-3-Hydroxy-3-methyl-2-oxopentanoate + NADPH + H+ (R05068, EC 1.1.1.86). Catalysed by ketol-acid reductoisomerase: ilvC.
9) (R)-2,3-Dihydroxy-3-methylpentanoate => (S)-3-Methyl-2-oxopentanoic acid. Reaction R05070. No gene is listed for this step.
10) (S)-3-Methyl-2-oxopentanoic acid => L-Isoleucine. L-Isoleucine + 2-Oxoglutarate <=> (S)-3-Methyl-2-oxopentanoic acid + L-Glutamate (R02199, EC 2.6.1.42). Catalysed by branched-chain amino acid aminotransferase: ilvE.

Reaction sequence 3 (genes listed for only part of it)
1) Pyruvate => (R)-2-Methylmalate. Reaction R07399. No gene is listed for this step.
2) (R)-2-Methylmalate => 2-Methylmaleate. (R)-2-Methylmalate <=> 2-Methylmaleate + H2O (R03896, EC 4.2.1.35). Catalysed by 3-isopropylmalate/(R)-2-methylmalate dehydratase large subunit: leuC; 3-isopropylmalate/(R)-2-methylmalate dehydratase small subunit: leuD.
3) 2-Methylmaleate => D-erythro-3-Methylmalate. 2-Methylmaleate + H2O <=> D-erythro-3-Methylmalate (R03898, EC 4.2.1.35). Catalysed by 3-isopropylmalate/(R)-2-methylmalate dehydratase large subunit: leuC; 3-isopropylmalate/(R)-2-methylmalate dehydratase small subunit: leuD.
4) D-erythro-3-Methylmalate => 2-Oxobutanoate. 2-Oxobutanoate + CO2 + NADH + H+ <=> D-erythro-3-Methylmalate + NAD+ (R00994, EC 1.1.1.85). Catalysed by 3-isopropylmalate dehydrogenase: leuB.

Further reactions
  L-Threonine => 2-Oxobutanoate. L-Threonine <=> 2-Oxobutanoate + Ammonia (R00996, EC 4.3.1.19). Catalysed by threonine dehydratase: ilvA (Cp4202_1362).
  3-Methyl-2-oxobutanoic acid <=> L-Valine. L-Valine + Pyruvate <=> 3-Methyl-2-oxobutanoic acid + L-Alanine (R01215, EC 2.6.1.66). Catalysed by alanine-synthesizing transaminase: aspC (Cp4202_1918).
  L-Leucine <=> 4-Methyl-2-oxopentanoate. L-Leucine + 2-Oxoglutarate <=> 4-Methyl-2-oxopentanoate + L-Glutamate (R01090, EC 2.6.1.42). Catalysed by branched-chain amino acid aminotransferase: ilvE.

Compounds on the reference map, across all species
Pyruvate; Acetyl-CoA; 2-Oxobutanoate; L-Leucine; 3-Methyl-2-oxobutanoic acid; L-Valine; L-Threonine; 4-Methyl-2-oxopentanoate; L-Isoleucine; (S)-3-Methyl-2-oxopentanoic acid; 2-Methylmaleate; alpha-Isopropylmalate; (R)-2-Methylmalate; 2-Isopropylmaleate; 3-Hydroxy-3-methyl-2-oxobutanoic acid; (2S)-2-Isopropyl-3-oxosuccinate; (R)-2,3-Dihydroxy-3-methylbutanoate; (2R,3S)-3-Isopropylmalate; (S)-2-Aceto-2-hydroxybutanoate; (R)-2,3-Dihydroxy-3-methylpentanoate; (S)-2-Acetolactate; D-erythro-3-Methylmalate; (R)-3-Hydroxy-3-methyl-2-oxopentanoate

Name of this pathway: Valine, leucine and isoleucine biosynthesis - Corynebacterium pseudotuberculosis 42/02-A
KEGG pathway cos00290
Class: Metabolism > Amino acid metabolism

Modules complete in this genome
  Leucine biosynthesis, 2-oxoisovalerate => 2-oxoisocaproate (M00432)

Related pathways
  Glycine, serine and threonine metabolism; Valine, leucine and isoleucine degradation; Pyruvate metabolism
